One subsystem of Blautia_7 (cgj-tang/MAMBO_MCMC_run), a genome-scale metabolic model of an organism or community that the file does not name: 9 reactions and 6 genes.
The model file names no subsystems; reactions are grouped by the subsystem or pathway that their identifiers have in BiGG, VMH, KEGG or MetaCyc, so a group may be only a fragment of its pathway.

1. 3-Carboxy-3-hydroxy-4-methylpentanoate 3-methyl-2-oxobutanoate-lyase, EC 2.3.3.13, 4.1.3.12
   H2O + Acetyl-CoA + 3-Methyl-2-oxobutanoate => CoA + H+ + 2-Isopropylmalate  (cytosol_0)
   Genes: kb|g.2145.peg.2927

2. 2-Isopropylmalate hydro-lyase, EC 4.2.1.33
   2-Isopropylmalate <=> H2O + 2-Isopropylmaleate  (cytosol_0)
   Genes: (kb|g.2145.peg.2769) or (kb|g.2145.peg.2737)

3. 3-Isopropylmalate hydro-lyase, EC 4.2.1.33
   3-Isopropylmalate <=> H2O + 2-Isopropylmaleate  (cytosol_0)
   Genes: (kb|g.2145.peg.2737) and (kb|g.2145.peg.2769)

4. 2 3 Dihydroxy 3 methylpentanoate hydro lyase, EC 4.2.1.9
   2,3-Dihydroxy-3-methylvalerate => H2O + 3MOP  (cytosol_0)
   Genes: kb|g.2145.peg.570

5. 3-Isopropylmalate:NAD+ oxidoreductase, EC 1.1.1.85
   NAD + 3-Isopropylmalate <=> NADH + H+ + 2-isopropyl-3-oxosuccinate  (cytosol_0)
   Genes: kb|g.2145.peg.748

6. 2-Oxo-4-methyl-3-carboxypentanoate decarboxylation
   H+ + 2-isopropyl-3-oxosuccinate => CO2 + 4MOP  (cytosol_0)
   Genes: unknown gene

7. 2 3 Dihydroxy 3 methylpentanoate NADP oxidoreductase, EC 1.1.1.86
   NADP + 2,3-Dihydroxy-3-methylvalerate <=> NADPH + H+ + (R)-3-Hydroxy-3-methyl-2-oxopentanoate  (cytosol_0)
   Genes: kb|g.2145.peg.2141

8. (S)-2-Aceto-2-hydroxybutanoate:NADP+ oxidoreductase (isomerizing), EC 1.1.1.86, 5.4.99.3
   2-Aceto-2-hydroxybutanoate <=> (R)-3-Hydroxy-3-methyl-2-oxopentanoate  (cytosol_0)
   Genes: kb|g.2145.peg.2141

9. 2 3 Dihydroxy 3 methylbutanoate NADP oxidoreductase, EC 1.1.1.86
   NADP + 2,3-Dihydroxy-isovalerate <=> NADPH + H+ + 2-Oxo-3-hydroxyisovalerate  (cytosol_0)
   Genes: kb|g.2145.peg.2141

Subsystem: Valine, leucine and isoleucine biosynthesis